Pentose and glucuronate interconversions in Propionibacterium acnes KPA171202
Subsystem of AGORA2 Propionibacterium acnes KPA171202, a genome-scale metabolic model of Propionibacterium acnes KPA171202, version 2.01. It holds 12 reactions and 12 genes.
Reactions are grouped by the subsystem they have in other AGORA2 strains.

- L-arabinitol + NADP+ ⇌ L-arabinose + H+ + NADPH in the cytoplasm. L-arabinitol:NADP oxidoreductase (EC 1.1.1.21), encoded by g.580.peg.1805.
- L-arabinose ⇌ L-Ribulose in the cytoplasm. L-arabinose isomerase (EC 5.3.1.4), encoded by g.580.peg.2377 or g.580.peg.1973.
- D-ribose ⇌ D-ribulose in the cytoplasm. D ribose aldose ketose isomerase, no gene assigned.
- D-glucuronate ⇌ D-Fructuronate in the cytoplasm. glucuronate isomerase (D-glucuronate) (EC 5.3.1.12), encoded by g.580.peg.1316.
- D-Mannonate + NAD+ ⇌ D-Fructuronate + H+ + NADH in the cytoplasm. Mannonate oxidoreductase (EC 1.1.1.57), encoded by g.580.peg.1401.
- D-Galacturonate ⇌ D-Tagaturonate in the cytoplasm. glucuronate isomerase (D-galacturonate) (EC 5.3.1.12), encoded by g.580.peg.1316.
- D-Mannonate → 2-Dehydro-3-deoxy-D-gluconate + H2O in the cytoplasm. D-mannonate hydrolyase (EC 4.2.1.8), encoded by g.580.peg.1921.
- 2-Dehydro-3-deoxy-D-gluconate + ATP → 2-Dehydro-3-deoxy-D-gluconate 6-phosphate + ADP + H+ in the cytoplasm. 2-dehydro-3-deoxygluconokinase (EC 2.7.1.178, 2.7.1.45), encoded by 267747.1.peg.874.
- L-Ribulose 5-phosphate ⇌ L-Xylulose 5-phosphate in the cytoplasm. L-ribulose-5-phosphate 3-epimerase, encoded by 267747.3.1236_38.peg.
- L-Ribulose 5-phosphate ⇌ D-xylulose 5-phosphate(2-) in the cytoplasm. L-ribulose-phosphate 4-epimerase (EC 5.1.3.4), encoded by g.580.peg.1827 or g.580.peg.2378.
- H2O + 2 NAD+ + UDPglucose ⇌ 3 H+ + 2 NADH + UDP-D-glucuronate in the cytoplasm. UDPglucoseNAD+ oxidoreductase (EC 1.1.1.22), encoded by g.580.peg.2389.
- aldehydo-D-xylose ⇌ D-xylulose in the cytoplasm. xylose isomerase (EC 5.3.1.5), encoded by g.580.peg.1121.

Genes: g.580.peg.1805, g.580.peg.2377, g.580.peg.1973, 267747.1.peg.874, g.580.peg.1316, g.580.peg.1401, g.580.peg.1921, 267747.3.1236_38.peg, g.580.peg.1827, g.580.peg.2378, g.580.peg.2389, g.580.peg.1121